One subsystem of Prevotella_sp._TF2-5_[PrespTF25_FD]-draft (thh32/MiMiC2), a genome-scale metabolic model of Prevotella sp.: 3 reactions and 2 genes.

- MTTL + O-Acetyl-L-homoserine <=> H+ + Acetate + L-Methionine in the cytosol. O-acetyl-L-homoserine:methanethiol 3-amino-3-carboxypropyltransferase (EC 2.5.1.49), encoded by scaffold00001_79917_81113 or scaffold00007_96208_97485.
- O-Acetyl-L-homoserine + H2S => Acetate + Homocysteine in the cytosol. O-acetyl-L-homoserine:hydrogen sulfide S-(3-amino-3-carboxypropyl)transferase (EC 2.5.1.49), encoded by scaffold00001_79917_81113 or scaffold00007_96208_97485.
- O-Acetyl-L-serine + H2S2O3 + trdrd => H+ + Acetate + L-Cysteine + Sulfite + trdox in the cytosol. O3-acetyl-L-serine:thiosulfate 2-amino-2-carboxyethyltransferase (reducing, L-cysteine-forming) (EC 2.5.1.49), encoded by scaffold00001_79917_81113 or scaffold00007_96208_97485.

Genes: scaffold00001_79917_81113, scaffold00007_96208_97485

Subsystem: S-methyl-5-thio-alpha-D-ribose 1-phosphate degradation II